One subsystem of Enterococcus faecium 504 (maitevs/proyecto_redes), a genome-scale metabolic model of Enterococcus faecium 504: 7 reactions and 7 genes.
The model file names no subsystems; reactions are grouped by the subsystem or pathway that their identifiers have in BiGG, VMH, KEGG or MetaCyc, so a group may be only a fragment of its pathway.

1. Serine C-Palmitoyltransferase, EC 2.3.1.50
   H+ + Palmityl-CoA + L-serine => (2S)-1-hydroxy-3-oxooctadecan-2-aminium + CO2 + CoA  (cytosol)
   Genes: pflB

2. Sialidase, Cytosol (Neu2)
   N-acetylneuraminosyl-D-galactosyl-N-acetyl-D-galactosaminyl-(N-acetylneuraminosyl)-D-galactosyl-D-glucosylceramide dianion + H2O => N-acetylneuraminate + Ganglioside GM1  (cytosol)
   Genes: HMPREF1347_RS06750 or HMPREF1347_RS08470 or HMPREF1347_RS07755 or HMPREF1347_RS15145 or HMPREF1347_RS12955

3. N-Acetyl-D-galactosaminyl-(N-acetylneuraminyl)-D-galactosyl-D-glucosylceramide Hydrolase
   N-Acetyl-D-galactosaminyl-1,4-beta-N-acetylneuraminyl-2,3-alpha-D- galactosyl-1,4-beta-D-glucosylceramide + H2O <=> N-acetylneuraminate + GA2  (cytosol)
   Genes: HMPREF1347_RS06750 or HMPREF1347_RS08470 or HMPREF1347_RS07755 or HMPREF1347_RS15145 or HMPREF1347_RS12955

4. (N-Acetylneuraminyl)-D-galactosyl-D-glucosylceramide hydrolase
   Beta-D-galactosyl-1,4-beta-D-glucosylceramide + N-acetylneuraminate <=> Alpha-N-acetylneuraminosyl-(2->3)-beta-D-galactosyl-(1->4)-beta-D-glucosylceramide(1-) + H2O  (cytosol)
   Genes: HMPREF1347_RS15145 or HMPREF1347_RS07755 or HMPREF1347_RS12955 or HMPREF1347_RS08470 or HMPREF1347_RS06750

5. Sialidase, Cytosol (Neu2)
   GT1b + H2O => N-acetylneuraminate + GD1b  (cytosol)
   Genes: HMPREF1347_RS06750 or HMPREF1347_RS15145 or HMPREF1347_RS12955 or HMPREF1347_RS07755 or HMPREF1347_RS08470

6. Beta-D-Galactosyl-1,4-beta-D-glucosylceramide galactohydrolase
   Beta-D-galactosyl-1,4-beta-D-glucosylceramide + H2O <=> D-Galactose + D-glucosyl-N-acylsphingosine  (cytosol)
   Genes: WP_002327845.1

7. Beta-D-Galactosyl-1,4-beta-D-glucosylceramide galactohydrolase
   Beta-D-galactosyl-1,4-beta-D-glucosylceramide + H2O <=> Beta-D-galactose + D-glucosyl-N-acylsphingosine  (cytosol)
   Genes: WP_002327845.1

Genes: pflB, HMPREF1347_RS06750, HMPREF1347_RS08470, HMPREF1347_RS07755, HMPREF1347_RS15145, HMPREF1347_RS12955, WP_002327845.1

Subsystem: Sphingolipid metabolism